Lactobacillus paracasei subsp. paracasei Lpp70 (Tjmoutinho/Lactobacillus): Pyruvate metabolism
Organism: Lacticaseibacillus paracasei subsp. paracasei Lpp70
11 reactions and 23 genes.
The model file names no subsystems; reactions are grouped by the subsystem or pathway that their identifiers have in BiGG, VMH, KEGG or MetaCyc, so a group may be only a fragment of its pathway.

1. (R)-Lactate:ferricytochrome-c 2-oxidoreductase, EC 1.1.2.4
   2 Cytochrome c3+ + D-Lactate <=> Pyruvate + 2 H+ + 2 Cytochrome c2+  (cytosol)
   Genes: 1256198_._3_._peg_._1091 or 1256198_._3_._peg_._2128 or 1256198_._3_._peg_._2309 or 1256198_._3_._peg_._2448

2. Pyruvate:oxygen 2-oxidoreductase (phosphorylating), EC 1.2.3.3
   O2 + Phosphate + Pyruvate + H+ => CO2 + H2O2 + Acetylphosphate  (cytosol)
   Genes: 1256198_._3_._peg_._2683 or 1256198_._3_._peg_._817

3. (R)-Lactate:NAD+ oxidoreductase, EC 1.1.1.28
   NAD + D-Lactate <=> NADH + Pyruvate + H+  (cytosol)
   Genes: (1256198_._3_._peg_._1091 or 1256198_._3_._peg_._2128 or 1256198_._3_._peg_._2309 or 1256198_._3_._peg_._2448) or (1256198_._3_._peg_._1091 or 1256198_._3_._peg_._2128 or 1256198_._3_._peg_._2309 or 1256198_._3_._peg_._2448)

4. (S)-Lactate:ferricytochrome-c 2-oxidoreductase, EC 1.1.2.3
   2 Cytochrome c3+ + L-Lactate <=> Pyruvate + 2 H+ + 2 Cytochrome c2+  (cytosol)
   Genes: 1256198_._3_._peg_._1710 or 1256198_._3_._peg_._228 or 1256198_._3_._peg_._369 or 1256198_._3_._peg_._461

5. ATP:pyruvate,phosphate phosphotransferase, EC 2.7.9.1
   ATP + Phosphate + Pyruvate <=> PPi + AMP + Phosphoenolpyruvate + 2 H+  (cytosol)
   Genes: 1256198_._3_._peg_._1371 or 1256198_._3_._peg_._1454

6. Acetyl-CoA:formate C-acetyltransferase, EC 2.3.1.54
   Acetyl-CoA + Formate <=> CoA + Pyruvate  (cytosol)
   Genes: 1256198_._3_._peg_._2214 or 1256198_._3_._peg_._2212

7. oxaloacetate carboxy-lyase (pyruvate-forming), EC 1.1.1.38, 1.1.1.40, 4.1.1.112
   Oxaloacetate + H+ => CO2 + Pyruvate  (cytosol)
   Genes: 1256198_._3_._peg_._14 or 1256198_._3_._peg_._22 or 1256198_._3_._peg_._21 or 1256198_._3_._peg_._2225

8. (S)-lactaldehyde:NAD+ oxidoreductase, EC 1.2.1.-, 1.2.1.21, 1.2.1.22
   H2O + NAD + L-Lactaldehyde <=> NADH + 2 H+ + L-Lactate  (cytosol)
   Genes: 1256198_._3_._peg_._2320

9. (S)-lactate acetaldehyde-lyase (formate-forming), EC 4.1.2.36
   L-Lactate <=> Formate + Acetaldehyde  (cytosol)
   Genes: 1256198_._3_._peg_._1763 or 1256198_._3_._peg_._939

10. (S)-malate:NAD+ oxidoreductase (decarboxylating), EC 1.1.1.38, 1.1.1.39
   NAD + L-Malate => NADH + CO2 + Pyruvate  (cytosol)
   Genes: 1256198_._3_._peg_._563

11. (S)-Malate:NADP+ oxidoreductase(oxaloacetate-decarboxylating), EC 1.1.1.40
   NADP + L-Malate => NADPH + CO2 + Pyruvate  (cytosol)
   Genes: 1256198_._3_._peg_._1872